Lactobacillus brevis strain 100D8 (Tjmoutinho/Lactobacillus): Glyoxylate and dicarboxylate metabolism
Organism: Levilactobacillus brevis
6 reactions and 6 genes.
The model file names no subsystems; reactions are grouped by the subsystem or pathway that their identifiers have in BiGG, VMH, KEGG or MetaCyc, so a group may be only a fragment of its pathway.

reaction | equation | compartment | EC | gene rule | PMID
rxn01280_c: (R)-Glycerate:NAD+ oxidoreductase | NAD + Glycerate <=> NADH + H+ + Tartronate semialdehyde | cytosol | 1.1.1.60 | 1580__SBML_DOTySBML_DOT__peg_._295 or 1580__SBML_DOTySBML_DOT__peg_._295 | -
rxn01281_c: (R)-Glycerate:NADP+ oxidoreductase | NADP + Glycerate <=> NADPH + H+ + Tartronate semialdehyde | cytosol | 1.1.1.60 | 1580__SBML_DOTySBML_DOT__peg_._295 or 1580__SBML_DOTySBML_DOT__peg_._295 | -
rxn00324_c: Glycolate:NADP+ oxidoreductase | NADP + Glycolate <=> NADPH + Glyoxalate + H+ | cytosol | 1.1.1.26, 1.1.1.79 | (1580__SBML_DOTySBML_DOT__peg_._35 or 1580__SBML_DOTySBML_DOT__peg_._720) and (1580__SBML_DOTySBML_DOT__peg_._35 or 1580__SBML_DOTySBML_DOT__peg_._720) | -
rxn00512_c: Glycolate:NAD+ oxidoreductase | NAD + Glycolate <=> NADH + Glyoxalate + H+ | cytosol | 1.1.1.26, 1.1.1.29, 1.1.99.14 | ((1580__SBML_DOTySBML_DOT__peg_._35 or 1580__SBML_DOTySBML_DOT__peg_._720) and (1580__SBML_DOTySBML_DOT__peg_._35 or 1580__SBML_DOTySBML_DOT__peg_._720)) or (1580__SBML_DOTySBML_DOT__peg_._35 or 1580__SBML_DOTySBML_DOT__peg_._720) | -
rxn00328_c: 4-hydroxy-2-oxoglutarate glyoxylate-lyase (pyruvate-forming) | 4-Hydroxy-2-oxoglutarate <=> Pyruvate + Glyoxalate | cytosol | 4.1.3.16, 4.1.3.42 | (1580__SBML_DOTySBML_DOT__peg_._1178 and 1580__SBML_DOTySBML_DOT__peg_._1178) or 1580__SBML_DOTySBML_DOT__peg_._1178 | -
rxn01014_c: hydroxypyruvate carboxy-lyase (glycolaldehyde-forming) | H+ + Hydroxypyruvate <=> CO2 + Glycolaldehyde | cytosol | 4.1.1.40 | 1580__SBML_DOTySBML_DOT__peg_._472 or 1580__SBML_DOTySBML_DOT__peg_._473 | -

Genes: 1580__SBML_DOTySBML_DOT__peg_._295, 1580__SBML_DOTySBML_DOT__peg_._35, 1580__SBML_DOTySBML_DOT__peg_._720, 1580__SBML_DOTySBML_DOT__peg_._1178, 1580__SBML_DOTySBML_DOT__peg_._472, 1580__SBML_DOTySBML_DOT__peg_._473